LPL_RA7 (Devlin-Moyer/macaw): heterolactic fermentation
Organism: Lactiplantibacillus plantarum WCFS1
17 reactions and 25 genes.

1. ribulose phosphate 3-epimerase;ribulose-phosphate 3-epimerase;pentose-5-phosphate 3-epimerase, EC 5.1.3.1
   D-ribulose 5-phosphate ⇌ D-xylulose 5-phosphate  (system)
   Genes: lp_1621

2. D-xylulose-5-phosphate D-glyceraldehyde-3-phosphate-lyase (adding phosphate acetyl-phosphate-forming);D-xylulose 5-phosphate phosphoketolase;xylulose-5-phosphate phosphoketolase, EC 4.1.2.9
   phosphate + D-xylulose 5-phosphate → acetyl phosphate + D-glyceraldehyde 3-phosphate + H2O  (system)
   Genes: lp_2659 or lp_3551

3. phosphotransacetylase;phosphate acetyltransferase, EC 2.3.1.8
   acetyl-CoA + phosphate ⇌ acetyl phosphate + coenzyme A  (system)
   Genes: lp_0807

4. glyceraldehyde-3-phosphate dehydrogenase;glyceraldehyde 3-phosphate dehydrogenase;NAD+-dependent glyceraldehyde-3-phosphate dehydrogenase;NAD-dependent glyceraldehyde-3-phosphate dehydrogenase, EC 1.2.1.12
   D-glyceraldehyde 3-phosphate + NAD+ + phosphate ⇌ 3-phospho-D-glyceroyl-phosphate + NADH + H+  (system)
   Genes: lp_0789

5. phosphoglycerate kinase;3-phosphoglycerate kinase, EC 2.7.2.3
   ATP + 3-phospho-D-glycerate ⇌ ADP + 3-phospho-D-glyceroyl-phosphate  (system)
   Genes: lp_0790

6. enolase;phosphoglycerate enolase;phosphopyruvate hydratase, EC 4.2.1.11
   2-phospho-D-glycerate ⇌ phosphoenolpyruvate + H2O  (system)
   Genes: lp_0792 or lp_1920

7. pyruvate kinase, EC 2.7.1.40
   ADP + phosphoenolpyruvate + H+ → ATP + pyruvate  (system)
   Genes: lp_1897

8. L-lactate dehydrogenase, EC 1.1.1.27
   (S)-lactate + NAD+ ⇌ NADH + H+ + pyruvate  (system)
   Genes: lp_0350 or lp_0537 or lp_1101 or lp_1245 or lp_2349

9. D-lactate dehydrogenase, EC 1.1.1.28
   NADH + H+ + pyruvate → (R)-lactate + NAD+  (system)
   Genes: lp_0874 or lp_2057

10. alpha-D-glucopyranose 6-kinase;ATP:D-glucose 6-phosphotransferase;glucokinase;hexokinase, EC 2.7.1.1, 2.7.1.2
   ATP + D-Glucose → ADP + D-glucose-6-phosphate + H+  (system)
   Genes: lp_1573

11. phosphoglucose isomerase;glucose-6-phosphate isomerase;Glucose-6-phosphate isomerase;glucose 6-phosphate isomerase;phosphohexose isomerase, EC 5.3.1.9
   D-glucose-6-phosphate ⇌ beta-D-fructofuranose 6-phosphate  (system)
   Genes: lp_2502

12. glucose-6-phosphate dehydrogenase;glucose-6-phosphate 1-dehydrogenase;NADP+-dependent glucose-6-phosphate dehydrogenase, EC 1.1.1.49
   D-glucose-6-phosphate + NADP+ → 6-phospho D-glucono-1,5-lactone + NADPH + H+  (system)
   Genes: lp_2681

13. 6-phosphogluconolactonase, EC 3.1.1.31
   6-phospho D-glucono-1,5-lactone + H2O → D-gluconate 6-phosphate + H+  (system)
   Genes: lp_2219

14. manno(fructo)kinase;fructokinase;ATP:D-fructose 6-phosphotransferase, EC 2.7.1.4
   ATP + beta-D-fructofuranose → ADP + beta-D-fructofuranose 6-phosphate + H+  (system)
   Genes: lp_0184 or lp_3637

15. 2,3-bisphosphoglycerate-dependent phosphoglycerate mutase, EC 5.4.2.11
   2-phospho-D-glycerate ⇌ 3-phospho-D-glycerate  (system)
   Genes: lp_0597 or lp_3170

16. alcohol dehydrogenase;ethanol dehydrogenase;NAD-dependent alcohol dehydrogenase;ethanol:NAD+ oxidoreductase, EC 1.1.1.1
   ethanol + NAD+ ⇌ acetaldehyde + NADH + H+  (system)
   Genes: lp_3662

17. acetaldehyde dehydrogenase;acetaldehyde dehydrogenase (acetylating);acylating aldehyde dehydrogenase;acetaldehyde dehydrogenase (acylating), EC 1.2.1.10
   acetaldehyde + coenzyme A + NAD+ ⇌ acetyl-CoA + NADH + H+  (system)
   Genes: lp_3662